One subsystem of Pseudomonas putida KT2440 merged with RP_model_1_4 (brsynth/rptools), a genome-scale metabolic model of Pseudomonas putida KT2440: 7 reactions and 8 genes.

- D-glutamate <-> L-glutamate in the cytoplasm. R27A5E88F (EC 5.1.1.3), encoded by MURI_PSEPK.
- NH4(+) + ATP + L-glutamate -> H(+) + L-glutamine + ADP + phosphate in the cytoplasm. R2A514FF5 (EC 6.3.1.2), encoded by Q88CY3_PSEPK.
- H2O + L-glutamine -> NH4(+) + L-glutamate in the cytoplasm. R1D91677F (EC 1.4.1.13, 1.4.7.1, 3.5.1.2, 3.5.1.38, 4.3.3.6, 6.3.4.2, 6.3.5.2, 6.3.5.4, 6.3.5.5), encoded by ASPQ_PSEPK.
- H(+) + 2-oxoglutarate + L-glutamine + NADPH -> NADP(+) + 2 L-glutamate in the cytoplasm. R83ED5B3 (EC 1.4.1.13), encoded by Q88CV4_PSEPK and Q88CV5_PSEPK.
- H2O + ATP + L-glutamine + L-aspartate -> H(+) + diphosphate + AMP + L-asparagine + L-glutamate in the cytoplasm. R8C012C2B (EC 6.3.5.4), encoded by Q88M25_PSEPK.
- L-asparagine + H2O -> NH4(+) + L-aspartate in the cytoplasm. R3DEA5779 (EC 3.5.1.1, 3.5.1.38, 3.5.5.4), encoded by Q88QJ6_PSEPK.
- L-aspartate -> NH4(+) + fumarate in the cytoplasm. R90B66DB3 (EC 4.3.1.1), encoded by Q88C45_PSEPK.

Genes: ASPQ_PSEPK, MURI_PSEPK, Q88CY3_PSEPK, Q88QJ6_PSEPK, Q88CV4_PSEPK, Q88CV5_PSEPK, Q88M25_PSEPK, Q88C45_PSEPK

Subsystem: seed:Glutamine, Glutamate, Aspartate and Asparagine Biosynthesis/Glutamine to Glutamate